S74_minglc_871_04-11-2021 (andreas-wagner-uzh/community-assembly-2022): Cysteine and methionine metabolism
Organism: an organism or community that the file does not name
12 reactions.
The model file names no subsystems; reactions are grouped by the subsystem or pathway that their identifiers have in BiGG, VMH, KEGG or MetaCyc, so a group may be only a fragment of its pathway.

reaction | equation | compartment | EC | gene rule | PMID
R07394: 2-hydroxy-3-keto-5-methylthiopentenyl-1-phosphate phophatase | H2O + 2-Hydroxy-3-keto-5-methylthiopentenyl-1-phosphate -> Phosphate + 1,2-dihydroxy-3-keto-5-methylthiopentene | cytosol | - | - | -
R00179: S-Adenosyl-L-methionine methylthioadenosine-lyase | S-Adenosyl-L-methionine -> 5mta + 1-Aminocyclopropane-1-carboxylate | cytosol | - | - | -
R00903: L-2-Amino-3-mercaptopropionic acid racemase | L-Cysteine -> D-Cysteine | cytosol | - | - | -
R01874: D-Cysteine sulfide-lyase (deaminating) | H2O + D-Cysteine -> NH3 + Pyruvate + H2S | cytosol | - | - | -
R01287: O-Acetyl-L-homoserine acetate-lyase (adding methanethiol) | H2S + O-Acetyl-L-homoserine -> Acetate + Homocysteine | cytosol | - | - | -
R08699: 3'-Phosphoadenylylsulfate:2-Aminoacrylate sulfotransferase | 3-phosphoadenylylsulfate + 2 H+ + Dehydroalanine -> Adenosine 3-5-bisphosphate + L-Cysteate | cytosol | - | - | -
R07634: L-cysteate bisulfite-lyase (deaminating) | H2O + L-Cysteate -> NH3 + Pyruvate + H+ + Sulfite | cytosol | - | - | -
R00192: S-Adenosyl-L-homocysteine hydrolase | H2O + S-Adenosyl-homocysteine -> Homocysteine + adn | cytosol | - | - | -
R03105: 3-Mercaptopyruvate:cyanide sulfurtransferase | Sulfite + mercppyr -> Pyruvate + H+ + tsul | cytosol | - | - | -
R07392: S-Methyl-5-thio-D-ribulose-1-phosphate hydro-lyase | methylthioribulose-1-phosphate -> H2O + 2,3-diketo5-methylthio-1-phosphopentane | cytosol | - | - | -
R01286: Beta-cystathionase | H2O + (2R)-2-azaniumyl-4-{[(2R)-2-azaniumyl-2-carboxylatoethyl]sulfanyl}butanoate -> NH3 + Pyruvate + Homocysteine | cytosol | - | - | -
R02618: rxn01905 | H2O + NAD + 3sala -> NADH + NH3 + H+ + 3-Sulfinopyruvate | cytosol | - | - | -